# Microbial metabolism in diverse environments - Geitlerinema sp. PCC 7407
KEGG pathway gei01120
Organism: Geitlerinema sp. PCC 7407 (Prokaryotes > Bacteria > Cyanobacteriota > Geitlerinema)
Projected from a reference pathway through KEGG orthologs, so not all of it need apply to this organism.
Only part of this genome's gene assignments is listed here.
Class: Pathway map

Reductive pentose phosphate cycle (Calvin cycle) (module M00165, complete in this genome)
1) CO2 + D-Ribulose 1,5-bisphosphate <=> 3-Phospho-D-glycerate. D-Ribulose 1,5-bisphosphate + CO2 + H2O <=> 2 3-Phospho-D-glycerate (R00024, EC 4.1.1.39). Catalysed by ribulose-bisphosphate carboxylase large chain: GEI7407_3810; ribulose-bisphosphate carboxylase small chain: GEI7407_3808.
2) 3-Phospho-D-glycerate <=> 3-Phospho-D-glyceroyl phosphate. ATP + 3-Phospho-D-glycerate <=> ADP + 3-Phospho-D-glyceroyl phosphate (R01512, EC 2.7.2.3). Catalysed by phosphoglycerate kinase: GEI7407_3499.
3) 3-Phospho-D-glyceroyl phosphate <=> D-Glyceraldehyde 3-phosphate. D-Glyceraldehyde 3-phosphate + Orthophosphate + NAD+ <=> 3-Phospho-D-glyceroyl phosphate + NADH + H+ (R01061, EC 1.2.1.59). Catalysed by glyceraldehyde-3-phosphate dehydrogenase (NAD(P)+) (phosphorylating): GEI7407_2652. Alternatively: D-Glyceraldehyde 3-phosphate + Orthophosphate + NADP+ <=> 3-Phospho-D-glyceroyl phosphate + NADPH + H+ (R01063, EC 1.2.1.59). Catalysed by glyceraldehyde-3-phosphate dehydrogenase (NAD(P)+) (phosphorylating): GEI7407_2652.
4) D-Glyceraldehyde 3-phosphate <=> Glycerone phosphate (R01015, EC 5.3.1.1). Catalysed by triosephosphate isomerase (TIM): GEI7407_2919.
5) D-Glyceraldehyde 3-phosphate + Glycerone phosphate <=> D-Fructose 1,6-bisphosphate. D-Fructose 1,6-bisphosphate <=> Glycerone phosphate + D-Glyceraldehyde 3-phosphate (R01068, EC 4.1.2.13). Catalysed by fructose-bisphosphate aldolase, class II: GEI7407_1229.
6) D-Fructose 1,6-bisphosphate <=> D-Fructose 6-phosphate. D-Fructose 1,6-bisphosphate + H2O <=> D-Fructose 6-phosphate + Orthophosphate (R00762, EC 3.1.3.11). Catalysed by fructose-1,6-bisphosphatase I: GEI7407_0728; fructose-1,6-bisphosphatase II / sedoheptulose-1,7-bisphosphatase: GEI7407_1319.
7) D-Fructose 6-phosphate + D-Glyceraldehyde 3-phosphate <=> D-Erythrose 4-phosphate + D-Xylulose 5-phosphate (R01067, EC 2.2.1.1). Catalysed by transketolase: GEI7407_2976.
8) D-Erythrose 4-phosphate + Glycerone phosphate <=> Sedoheptulose 1,7-bisphosphate. Sedoheptulose 1,7-bisphosphate <=> Glycerone phosphate + D-Erythrose 4-phosphate (R01829, EC 4.1.2.13). Catalysed by fructose-bisphosphate aldolase, class II: GEI7407_1229.
9) From the product of step 7: D-Erythrose 4-phosphate + D-Fructose 6-phosphate <=> Sedoheptulose 7-phosphate + D-Glyceraldehyde 3-phosphate. Sedoheptulose 7-phosphate + D-Glyceraldehyde 3-phosphate <=> D-Erythrose 4-phosphate + D-Fructose 6-phosphate (R08575, EC 2.2.1.2). Catalysed by transaldolase: GEI7407_0477, GEI7407_0729.
10) From the product of step 8: Sedoheptulose 1,7-bisphosphate <=> Sedoheptulose 7-phosphate. Sedoheptulose 1,7-bisphosphate + H2O <=> Sedoheptulose 7-phosphate + Orthophosphate (R01845, EC 3.1.3.11, 3.1.3.37). Catalysed by fructose-1,6-bisphosphatase II / sedoheptulose-1,7-bisphosphatase: GEI7407_1319.
11) Sedoheptulose 7-phosphate + D-Glyceraldehyde 3-phosphate <=> D-Ribose 5-phosphate + D-Xylulose 5-phosphate (R01641, EC 2.2.1.1). Catalysed by transketolase: GEI7407_2976.
12) D-Ribose 5-phosphate <=> D-Ribulose 5-phosphate (R01056, EC 5.3.1.6). Catalysed by ribose 5-phosphate isomerase A: GEI7407_3136.
13) From the product of step 11: D-Xylulose 5-phosphate <=> D-Ribulose 5-phosphate. D-Ribulose 5-phosphate <=> D-Xylulose 5-phosphate (R01529, EC 5.1.3.1). Catalysed by ribulose-phosphate 3-epimerase: GEI7407_1295.
14) D-Ribulose 5-phosphate <=> D-Ribulose 1,5-bisphosphate. ATP + D-Ribulose 5-phosphate <=> ADP + D-Ribulose 1,5-bisphosphate (R01523, EC 2.7.1.19). Catalysed by phosphoribulokinase: GEI7407_1381.

Assimilatory nitrate reduction, nitrate => ammonia (module M00531, complete in this genome)
1) Nitrate <=> Nitrite. Nitrite + H2O + 2 Oxidized ferredoxin <=> Nitrate + 2 Reduced ferredoxin (R00791, EC 1.7.7.2). Catalysed by ferredoxin-nitrate reductase: GEI7407_0756.
2) Nitrite <=> Ammonia. Ammonia + 2 H2O + 6 Oxidized ferredoxin <=> Nitrite + 6 Reduced ferredoxin + 6 H+ (R00790, EC 1.7.7.1). Catalysed by ferredoxin-nitrite reductase: GEI7407_0749.

CAM (Crassulacean acid metabolism), dark (module M00168, complete in this genome)
1) Phosphoenolpyruvate + CO2 <=> Oxaloacetate. Orthophosphate + Oxaloacetate <=> H2O + Phosphoenolpyruvate + CO2 (R00345, EC 4.1.1.31). Catalysed by phosphoenolpyruvate carboxylase: GEI7407_3411.
2) Oxaloacetate <=> (S)-Malate. (S)-Malate + NAD+ <=> Oxaloacetate + NADH + H+ (R00342, EC 1.1.1.37). Catalysed by malate dehydrogenase: GEI7407_3380.

Reductive citrate cycle (Arnon-Buchanan cycle) (module M00173, partly present)
1) Acetyl-CoA <=> Pyruvate. 2 Reduced ferredoxin + Acetyl-CoA + CO2 + 2 H+ <=> 2 Oxidized ferredoxin + Pyruvate + CoA (R01196, EC 1.2.7.1). Catalysed by pyruvate-ferredoxin/flavodoxin oxidoreductase: GEI7407_1923. Alternatively: Pyruvate + CoA + Oxidized flavodoxin <=> Acetyl-CoA + CO2 + Reduced flavodoxin (R10866, EC 1.2.8.1). Catalysed by pyruvate-ferredoxin/flavodoxin oxidoreductase: GEI7407_1923.
2) Pyruvate <=> Phosphoenolpyruvate. ATP + Pyruvate + H2O <=> AMP + Phosphoenolpyruvate + Orthophosphate (R00199, EC 2.7.9.2). Catalysed by pyruvate, water dikinase: GEI7407_1688, GEI7407_3847.
3) Phosphoenolpyruvate <=> Oxaloacetate. Reaction R00345 (GEI7407_3411), as in step 1 of module M00168.
4) Oxaloacetate <=> (S)-Malate. Reaction R00342 (GEI7407_3380), as in step 2 of module M00168.
5) (S)-Malate <=> Fumarate. Reaction R01082.
6) Fumarate <=> Succinate. Quinone + Succinate <=> Hydroquinone + Fumarate (R02164, EC 1.3.5.1). Catalysed by succinate dehydrogenase flavoprotein subunit: GEI7407_3373; succinate dehydrogenase iron-sulfur subunit: GEI7407_1473; succinate dehydrogenase cytochrome b subunit: GEI7407_2962.
7) Succinate <=> Succinyl-CoA. ATP + Succinate + CoA <=> ADP + Orthophosphate + Succinyl-CoA (R00405, EC 6.2.1.5). Catalysed by succinyl-CoA synthetase alpha subunit: GEI7407_0430; succinyl-CoA synthetase beta subunit: GEI7407_0429.
8) Succinyl-CoA <=> 2-Oxoglutarate. Reaction R01197.
9) 2-Oxoglutarate <=> Isocitrate. Isocitrate + NADP+ <=> 2-Oxoglutarate + CO2 + NADPH + H+ (R00267, EC 1.1.1.42). Catalysed by isocitrate dehydrogenase: GEI7407_0819.
10) Isocitrate <=> cis-Aconitate. Isocitrate <=> cis-Aconitate + H2O (R01900, EC 4.2.1.3). Catalysed by aconitate hydratase 2 / 2-methylisocitrate dehydratase: GEI7407_1498.
11) cis-Aconitate <=> Citrate. Citrate <=> cis-Aconitate + H2O (R01325, EC 4.2.1.3). Catalysed by aconitate hydratase 2 / 2-methylisocitrate dehydratase: GEI7407_1498.
12) Citrate <=> (3S)-Citryl-CoA. Reaction R01322.
13) (3S)-Citryl-CoA <=> Oxaloacetate + Acetyl-CoA. Reaction R00354.

Pentose phosphate pathway (Pentose phosphate cycle) (module M00004, partly present)
1) beta-D-Glucose 6-phosphate <=> D-Glucono-1,5-lactone 6-phosphate. Reaction R02736 or R10907.
2) D-Glucono-1,5-lactone 6-phosphate <=> 6-Phospho-D-gluconate. Reaction R02035.
3) 6-Phospho-D-gluconate <=> D-Ribulose 5-phosphate. 6-Phospho-D-gluconate + NADP+ <=> D-Ribulose 5-phosphate + CO2 + NADPH + H+ (R01528, EC 1.1.1.44). Catalysed by 6-phosphogluconate dehydrogenase: GEI7407_2866. Alternatively: 6-Phospho-D-gluconate + NAD+ <=> D-Ribulose 5-phosphate + CO2 + NADH + H+ (R10221, EC 1.1.1.343). Catalysed by 6-phosphogluconate dehydrogenase: GEI7407_2866.
4) D-Ribulose 5-phosphate <=> D-Xylulose 5-phosphate. Reaction R01529 (GEI7407_1295), as in step 13 of module M00165.
5) From the product of step 3: D-Ribulose 5-phosphate <=> D-Ribose 5-phosphate. Reaction R01056 (GEI7407_3136), as in step 12 of module M00165.
6) D-Ribose 5-phosphate + D-Xylulose 5-phosphate <=> Sedoheptulose 7-phosphate + D-Glyceraldehyde 3-phosphate. Reaction R01641 (GEI7407_2976), as in step 11 of module M00165.
7) Sedoheptulose 7-phosphate + D-Glyceraldehyde 3-phosphate <=> D-Erythrose 4-phosphate + D-Fructose 6-phosphate. Reaction R08575 (GEI7407_0477, GEI7407_0729), as in step 9 of module M00165.
8) D-Erythrose 4-phosphate + D-Xylulose 5-phosphate <=> D-Fructose 6-phosphate + D-Glyceraldehyde 3-phosphate. Reaction R01067 (GEI7407_2976), as in step 7 of module M00165.
9) D-Fructose 6-phosphate <=> alpha-D-Glucose 6-phosphate. Reaction R13199.
10) alpha-D-Glucose 6-phosphate <=> beta-D-Glucose 6-phosphate. Reaction R02739.

Ectoine biosynthesis, aspartate => ectoine (module M00033, partly present)
1) L-Aspartate <=> 4-Phospho-L-aspartate. ATP + L-Aspartate <=> ADP + 4-Phospho-L-aspartate (R00480, EC 2.7.2.4). Catalysed by aspartate kinase: GEI7407_0105.
2) 4-Phospho-L-aspartate <=> L-Aspartate 4-semialdehyde. L-Aspartate 4-semialdehyde + Orthophosphate + NADP+ <=> 4-Phospho-L-aspartate + NADPH + H+ (R02291, EC 1.2.1.11). Catalysed by aspartate-semialdehyde dehydrogenase: GEI7407_0293.
3) L-Aspartate 4-semialdehyde <=> L-2,4-Diaminobutanoate. L-Glutamate + L-Aspartate 4-semialdehyde <=> 2-Oxoglutarate + L-2,4-Diaminobutanoate (R06977, EC 2.6.1.76). Catalysed by diaminobutyrate-2-oxoglutarate transaminase: GEI7407_1797.
4) L-2,4-Diaminobutanoate <=> N(gamma)-Acetyldiaminobutyrate. Reaction R06978.
5) N(gamma)-Acetyldiaminobutyrate <=> Ectoine. Reaction R06979.

Further reactions
* Acetyl-CoA <=> Malonyl-CoA. ATP + Acetyl-CoA + HCO3- <=> ADP + Orthophosphate + Malonyl-CoA (R00742, EC 6.4.1.2). Catalysed by acetyl-CoA carboxylase, biotin carboxylase subunit: GEI7407_1478; acetyl-CoA carboxylase carboxyl transferase subunit alpha: GEI7407_1566; acetyl-CoA carboxylase carboxyl transferase subunit beta: GEI7407_1277; acetyl-CoA carboxylase biotin carboxyl carrier protein: GEI7407_2648.
* Acetaldehyde <=> Acetyl-CoA. Acetaldehyde + CoA + NAD+ <=> Acetyl-CoA + NADH + H+ (R00228, EC 1.2.1.10). Catalysed by acetaldehyde dehydrogenase / alcohol dehydrogenase: GEI7407_1921.
* Oxaloacetate + Acetyl-CoA <=> Citrate. Citrate + CoA <=> Acetyl-CoA + H2O + Oxaloacetate (R00351, EC 2.3.3.1, 2.3.3.5). Catalysed by citrate synthase: GEI7407_0053.
* Isocitrate <=> Oxalosuccinate. Isocitrate + NADP+ <=> Oxalosuccinate + NADPH + H+ (R01899, EC 1.1.1.42). Catalysed by isocitrate dehydrogenase: GEI7407_0819.
* Oxalosuccinate <=> 2-Oxoglutarate. Oxalosuccinate <=> 2-Oxoglutarate + CO2 (R00268, EC 1.1.1.42). Catalysed by isocitrate dehydrogenase: GEI7407_0819.
* 2-Oxoglutarate <=> L-Glutamate. L-Glutamate + NADP+ + H2O <=> 2-Oxoglutarate + Ammonia + NADPH + H+ (R00248, EC 1.4.1.4). Catalysed by glutamate dehydrogenase (NADP+): GEI7407_3679.
* 5-Oxopentanoate <=> Glutarate. 5-Oxopentanoate + NAD+ + H2O <=> Glutarate + NADH + H+ (R02401, EC 1.2.1.20). Catalysed by succinate-semialdehyde dehydrogenase / glutarate-semialdehyde dehydrogenase: GEI7407_1262, GEI7407_3350.
* Glycine <=> L-Serine. 5,10-Methylenetetrahydrofolate + Glycine + H2O <=> Tetrahydrofolate + L-Serine (R00945, EC 2.1.2.1). Catalysed by glycine hydroxymethyltransferase: GEI7407_0006.
* 2-Phospho-D-glycerate <=> Phosphoenolpyruvate. 2-Phospho-D-glycerate <=> Phosphoenolpyruvate + H2O (R00658, EC 4.2.1.11). Catalysed by enolase 1/2/3: GEI7407_3615.
* Acetate <=> Acetyl phosphate. ATP + Acetate <=> ADP + Acetyl phosphate (R00315, EC 2.7.2.1). Catalysed by acetate kinase: GEI7407_0479.
* Acetate <=> Acetyl-CoA. ATP + Acetate + CoA <=> AMP + Diphosphate + Acetyl-CoA (R00235, EC 6.2.1.1). Catalysed by acetyl-CoA synthetase: GEI7407_3086.
* 5-Amino-6-(1-D-ribitylamino)uracil <=> 5-Amino-5-(4-hydroxybenzyl)-6-(D-ribitylimino)-5,6-dihydrouracil. 5-Amino-6-(1-D-ribitylamino)uracil + L-Tyrosine + S-Adenosyl-L-methionine <=> 5-Amino-5-(4-hydroxybenzyl)-6-(D-ribitylimino)-5,6-dihydrouracil + Iminoglycine + L-Methionine + 5'-Deoxyadenosine (R12161, EC 2.5.1.147). Catalysed by 5-amino-6-(D-ribitylamino)uracil---L-tyrosine 4-hydroxyphenyl transferase: GEI7407_2659.
* 5-Amino-5-(4-hydroxybenzyl)-6-(D-ribitylimino)-5,6-dihydrouracil <=> 7,8-Didemethyl-8-hydroxy-5-deazariboflavin. 5-Amino-5-(4-hydroxybenzyl)-6-(D-ribitylimino)-5,6-dihydrouracil + S-Adenosyl-L-methionine <=> 7,8-Didemethyl-8-hydroxy-5-deazariboflavin + Ammonia + L-Methionine + 5'-Deoxyadenosine (R12162, EC 4.3.1.32). Catalysed by 7,8-didemethyl-8-hydroxy-5-deazariboflavin synthase: GEI7407_1065.
* (2R)-O-Phospho-3-sulfolactate <=> (2R)-3-Sulfolactate. (2R)-O-Phospho-3-sulfolactate + H2O <=> (2R)-3-Sulfolactate + Orthophosphate (R05789, EC 3.1.3.71). Catalysed by 2-phosphosulfolactate phosphatase: GEI7407_0726.
* (2R)-3-Sulfolactate <=> 3-Sulfopyruvate. (2R)-3-Sulfolactate + NAD+ <=> 3-Sulfopyruvate + NADH + H+ (R07136, EC 1.1.1.37). Catalysed by malate dehydrogenase: GEI7407_3380.
* 2-Dehydro-3-deoxy-6-phospho-D-gluconate <=> Pyruvate + D-Glyceraldehyde 3-phosphate. 2-Dehydro-3-deoxy-6-phospho-D-gluconate <=> D-Glyceraldehyde 3-phosphate + Pyruvate (R05605, EC 4.1.2.14). Catalysed by 2-dehydro-3-deoxyphosphogluconate aldolase / (4S)-4-hydroxy-2-oxoglutarate aldolase: GEI7407_3016.
* D-Fructose 6-phosphate <=> D-Fructose 1,6-bisphosphate. ATP + D-Fructose 6-phosphate <=> ADP + D-Fructose 1,6-bisphosphate (R00756, EC 2.7.1.11). Catalysed by ATP-dependent phosphofructokinase / diphosphate-dependent phosphofructokinase: GEI7407_2097.
* Oxaloacetate <=> Phosphoenolpyruvate. ATP + Oxaloacetate <=> ADP + Phosphoenolpyruvate + CO2 (R00341, EC 4.1.1.49). Catalysed by phosphoenolpyruvate carboxykinase (ATP): GEI7407_0977.
* (Z)-But-2-ene-1,2,3-tricarboxylate <=> (2S,3R)-3-Hydroxybutane-1,2,3-tricarboxylate. (2S,3R)-3-Hydroxybutane-1,2,3-tricarboxylate <=> (Z)-But-2-ene-1,2,3-tricarboxylate + H2O (R04425, EC 4.2.1.99). Catalysed by aconitate hydratase 2 / 2-methylisocitrate dehydratase: GEI7407_1498.
* Nitric oxide <=> Nitrous oxide. 2 Nitric oxide + 2 Ferrocytochrome c + 2 H+ <=> Nitrous oxide + 2 Ferricytochrome c + H2O (R00294, EC 1.7.2.5). Catalysed by nitric oxide reductase subunit B: GEI7407_0530.
* Glycolate <=> Glyoxylate. Glycolate + Oxygen <=> Glyoxylate + Hydrogen peroxide (R00475, EC 1.1.3.15). Catalysed by glycolate dehydrogenase FAD-linked subunit: GEI7407_0262; glycolate dehydrogenase FAD-binding subunit: GEI7407_2440; glycolate dehydrogenase iron-sulfur subunit: GEI7407_2439.
* Glycolate <=> Glyoxylate. Glycolate + Acceptor <=> Glyoxylate + Reduced acceptor (R00476, EC 1.1.99.14). Catalysed by glycolate dehydrogenase FAD-linked subunit: GEI7407_0262; glycolate dehydrogenase FAD-binding subunit: GEI7407_2440; glycolate dehydrogenase iron-sulfur subunit: GEI7407_2439.
* Pyruvate <=> Acetyl-CoA. Pyruvate + CoA + NAD+ <=> Acetyl-CoA + CO2 + NADH + H+ (R00209, EC 1.2.1.104). Catalysed by pyruvate dehydrogenase E1 component subunit alpha: GEI7407_2776; pyruvate dehydrogenase E1 component subunit beta: GEI7407_2555; dihydrolipoyl dehydrogenase: GEI7407_1189; pyruvate dehydrogenase E2 component (dihydrolipoyllysine-residue acetyltransferase): GEI7407_1183.
* Succinate semialdehyde <=> Succinate. Succinate semialdehyde + NAD+ + H2O <=> Succinate + NADH + H+ (R00713, EC 1.2.1.16). Catalysed by succinate-semialdehyde dehydrogenase / glutarate-semialdehyde dehydrogenase: GEI7407_1262, GEI7407_3350.
* Succinate semialdehyde <=> Succinate. Succinate semialdehyde + NADP+ + H2O <=> Succinate + NADPH + H+ (R00714, EC 1.2.1.16, 1.2.1.79). Catalysed by succinate-semialdehyde dehydrogenase / glutarate-semialdehyde dehydrogenase: GEI7407_1262, GEI7407_3350.
* L-Glutamate <=> L-Glutamine. 2 L-Glutamate + 2 Oxidized ferredoxin <=> L-Glutamine + 2-Oxoglutarate + 2 Reduced ferredoxin + 2 H+ (R00021, EC 1.4.7.1). Catalysed by glutamate synthase (ferredoxin): GEI7407_2827.
* 2-Oxoglutarate <=> Succinyl-CoA. 2-Oxoglutarate + CoA + NAD+ <=> Succinyl-CoA + CO2 + NADH + H+ (R08549, EC 1.2.1.105). Catalysed by dihydrolipoyl dehydrogenase: GEI7407_1189.
* L-Glutamate <=> L-Glutamyl-tRNA(Glu). tRNA(Glu) + L-Glutamate + ATP <=> L-Glutamyl-tRNA(Glu) + Diphosphate + AMP (R05578, EC 6.1.1.17). Catalysed by glutamyl-tRNA synthetase: GEI7407_0842.
* (S)-4-Amino-5-oxopentanoate <=> 5-Aminolevulinate. 5-Aminolevulinate <=> (S)-4-Amino-5-oxopentanoate (R02272, EC 5.4.3.8). Catalysed by glutamate-1-semialdehyde 2,1-aminomutase: GEI7407_1626.
* Hydroxymethylbilane <=> Uroporphyrinogen III. Hydroxymethylbilane <=> Uroporphyrinogen III + H2O (R03165, EC 4.2.1.75). Catalysed by uroporphyrinogen III methyltransferase / synthase: GEI7407_0064.
* Uroporphyrinogen III <=> Precorrin 2. 2 S-Adenosyl-L-methionine + Uroporphyrinogen III <=> 2 S-Adenosyl-L-homocysteine + Precorrin 2 (R03194, EC 2.1.1.107). Catalysed by uroporphyrinogen III methyltransferase / synthase: GEI7407_0064.
* 3-Phospho-D-glycerate <=> 3-Phosphonooxypyruvate. 3-Phospho-D-glycerate + NAD+ <=> 3-Phosphonooxypyruvate + NADH + H+ (R01513, EC 1.1.1.95). Catalysed by D-3-phosphoglycerate dehydrogenase / 2-oxoglutarate reductase: GEI7407_0632.
* D-Fructose 6-phosphate <=> D-Erythrose 4-phosphate. D-Fructose 6-phosphate + Orthophosphate <=> Acetyl phosphate + D-Erythrose 4-phosphate + H2O (R00761, EC 4.1.2.22). Catalysed by xylulose-5-phosphate/fructose-6-phosphate phosphoketolase: GEI7407_0476.
* D-Fructose 6-phosphate <=> D-Fructose 1,6-bisphosphate. Diphosphate + D-Fructose 6-phosphate <=> Orthophosphate + D-Fructose 1,6-bisphosphate (R00764, EC 2.7.1.90). Catalysed by ATP-dependent phosphofructokinase / diphosphate-dependent phosphofructokinase: GEI7407_2097.
* L-Serine <=> O-Acetyl-L-serine. L-Serine + Acetyl-CoA <=> O-Acetyl-L-serine + CoA (R00586, EC 2.3.1.30). Catalysed by serine O-acetyltransferase: GEI7407_0883, GEI7407_2041.
* Hydrogen sulfide + O-Acetyl-L-serine <=> Acetate + L-Cysteine. O-Acetyl-L-serine + Hydrogen sulfide <=> L-Cysteine + Acetate (R00897, EC 2.5.1.47). Catalysed by cysteine synthase: GEI7407_3067, GEI7407_3378.
* L-Serine <=> 5,10-Methylenetetrahydromethanopterin. L-Serine + 5,6,7,8-Tetrahydromethanopterin <=> 5,10-Methylenetetrahydromethanopterin + Glycine + H2O (R09099, EC 2.1.2.1). Catalysed by glycine hydroxymethyltransferase: GEI7407_0006.
* 2-Phospho-D-glycerate <=> 3-Phospho-D-glycerate (R01518, EC 5.4.2.11, 5.4.2.12). Catalysed by 2,3-bisphosphoglycerate-dependent phosphoglycerate mutase: GEI7407_2459; 2,3-bisphosphoglycerate-independent phosphoglycerate mutase: GEI7407_0571.
* 4-Hydroxybenzoate <=> Phenol. 4-Hydroxybenzoate <=> Phenol + CO2 (R01238, EC 4.1.1.61). Catalysed by flavin prenyltransferase: GEI7407_0669.
* S-(Hydroxymethyl)glutathione <=> S-Formylglutathione. S-(Hydroxymethyl)glutathione + NAD+ <=> S-Formylglutathione + NADH + H+ (R06983, EC 1.1.1.284). Catalysed by S-(hydroxymethyl)glutathione dehydrogenase / alcohol dehydrogenase: GEI7407_3451.
* S-Formylglutathione <=> Formate. S-Formylglutathione + H2O <=> Formate + Glutathione (R00527, EC 3.1.2.12). Catalysed by S-formylglutathione hydrolase: GEI7407_3449.
* L-Aspartate 4-semialdehyde <=> (2S,4S)-4-Hydroxy-2,3,4,5-tetrahydrodipicolinate. L-Aspartate 4-semialdehyde + Pyruvate <=> (2S,4S)-4-Hydroxy-2,3,4,5-tetrahydrodipicolinate + H2O (R10147, EC 4.3.3.7). Catalysed by 4-hydroxy-tetrahydrodipicolinate synthase: GEI7407_0292.
* L-2,4-Diaminobutanoate <=> 1,3-Diaminopropane. L-2,4-Diaminobutanoate <=> 1,3-Diaminopropane + CO2 (R07650, EC 4.1.1.86). Catalysed by L-2,4-diaminobutyrate decarboxylase: GEI7407_1798.
* Urea <=> HCO3- + Ammonia. Urea + 2 H2O <=> HCO3- + 2 Ammonia (R13420, EC 3.5.1.5). Catalysed by urease subunit alpha: GEI7407_2699; urease subunit beta: GEI7407_2698; urease subunit gamma: GEI7407_2697.
* Ammonia <=> L-Glutamine. ATP + L-Glutamate + Ammonia <=> ADP + Orthophosphate + L-Glutamine (R00253, EC 6.3.1.2). Catalysed by glutamine synthetase: GEI7407_1575.
* Acrylic acid <=> Acrylamide. Acrylic acid + Ammonia <=> Acrylamide + H2O (R05551, EC 3.5.1.4). Catalysed by amidase: GEI7407_1337.
* 3'-Phosphoadenylyl sulfate <=> Adenylyl sulfate. 3'-Phosphoadenylyl sulfate + H2O <=> Adenylyl sulfate + Orthophosphate (R00508, EC 3.1.3.7). Catalysed by 3'(2'), 5'-bisphosphate nucleotidase: GEI7407_0097.
* Thiosulfate <=> Sulfite. Thiosulfate + Cyanide ion <=> Sulfite + Thiocyanate (R01931, EC 2.8.1.1). Catalysed by thiosulfate/3-mercaptopyruvate sulfurtransferase: GEI7407_3708.
* D-Glucose 1-phosphate <=> UDP-glucose. UTP + D-Glucose 1-phosphate <=> Diphosphate + UDP-glucose (R00289, EC 2.7.7.9). Catalysed by UTP---glucose-1-phosphate uridylyltransferase: GEI7407_0275.
* UDP-glucose <=> UDP-glucuronate. UDP-glucose + H2O + 2 NAD+ <=> UDP-glucuronate + 2 NADH + 2 H+ (R00286, EC 1.1.1.22). Catalysed by UDPglucose 6-dehydrogenase: GEI7407_0873.
* Ethanol <=> Acetaldehyde. Ethanol + NAD+ <=> Acetaldehyde + NADH + H+ (R00754, EC 1.1.1.1). Catalysed by S-(hydroxymethyl)glutathione dehydrogenase / alcohol dehydrogenase: GEI7407_3451; acetaldehyde dehydrogenase / alcohol dehydrogenase: GEI7407_1921.
* D-Fructose 1-phosphate <=> Glycerone phosphate. D-Fructose 1-phosphate <=> Glycerone phosphate + D-Glyceraldehyde (R02568, EC 4.1.2.13). Catalysed by fructose-bisphosphate aldolase, class II: GEI7407_1229.
* beta-D-Glucose <=> beta-D-Glucose 6-phosphate. ATP + beta-D-Glucose <=> ADP + beta-D-Glucose 6-phosphate (R01600, EC 2.7.1.2). Catalysed by glucokinase: GEI7407_0906.
* alpha-D-Glucose <=> alpha-D-Glucose 6-phosphate. ATP + alpha-D-Glucose <=> ADP + alpha-D-Glucose 6-phosphate (R01786, EC 2.7.1.2). Catalysed by glucokinase: GEI7407_0906.
* Butanal <=> Butanoyl-CoA. Butanal + CoA + NAD+ <=> Butanoyl-CoA + NADH + H+ (R01172, EC 1.2.1.10). Catalysed by acetaldehyde dehydrogenase / alcohol dehydrogenase: GEI7407_1921.
* Benzoyl phosphate <=> Benzoate. Benzoyl phosphate + H2O <=> Benzoate + Orthophosphate (R01421, EC 3.6.1.7). Catalysed by acylphosphatase: GEI7407_3783.
* L-Homoserine <=> O-Phospho-L-homoserine. ATP + L-Homoserine <=> ADP + O-Phospho-L-homoserine (R01771, EC 2.7.1.39). Catalysed by homoserine kinase: GEI7407_2622.
* O-Phospho-L-homoserine <=> L-Threonine. O-Phospho-L-homoserine + H2O <=> L-Threonine + Orthophosphate (R01466, EC 4.2.3.1). Catalysed by threonine synthase: GEI7407_2878, GEI7407_3536.
* L-Homoserine <=> L-Aspartate 4-semialdehyde. L-Homoserine + NAD+ <=> L-Aspartate 4-semialdehyde + NADH + H+ (R01773, EC 1.1.1.3). Catalysed by homoserine dehydrogenase: GEI7407_1383.
* L-Homoserine <=> L-Aspartate 4-semialdehyde. L-Homoserine + NADP+ <=> L-Aspartate 4-semialdehyde + NADPH + H+ (R01775, EC 1.1.1.3). Catalysed by homoserine dehydrogenase: GEI7407_1383.
* (S)-Lactate <=> Pyruvate. (S)-Lactate + NAD+ <=> Pyruvate + NADH + H+ (R00703, EC 1.1.1.27). Catalysed by L-lactate dehydrogenase: GEI7407_1384.
* LL-2,6-Diaminoheptanedioate <=> meso-2,6-Diaminoheptanedioate (R02735, EC 5.1.1.7). Catalysed by diaminopimelate epimerase: GEI7407_1034.
* meso-2,6-Diaminoheptanedioate <=> L-Lysine. meso-2,6-Diaminoheptanedioate <=> L-Lysine + CO2 (R00451, EC 4.1.1.20). Catalysed by diaminopimelate decarboxylase: GEI7407_0506, GEI7407_1755.
* 2-Carboxy-2,5-dihydro-5-oxofuran-2-acetate <=> 2-Oxo-2,3-dihydrofuran-5-acetate. 2-Carboxy-2,5-dihydro-5-oxofuran-2-acetate <=> 2-Oxo-2,3-dihydrofuran-5-acetate + CO2 (R03470, EC 4.1.1.44). Catalysed by 4-carboxymuconolactone decarboxylase: GEI7407_1860.
* 2,3,4,5-Tetrahydrodipicolinate <=> (2S,4S)-4-Hydroxy-2,3,4,5-tetrahydrodipicolinate. 2,3,4,5-Tetrahydrodipicolinate + NAD+ + H2O <=> (2S,4S)-4-Hydroxy-2,3,4,5-tetrahydrodipicolinate + NADH + H+ (R04198, EC 1.17.1.8). Catalysed by 4-hydroxy-tetrahydrodipicolinate reductase: GEI7407_2912.
* 2,3,4,5-Tetrahydrodipicolinate <=> (2S,4S)-4-Hydroxy-2,3,4,5-tetrahydrodipicolinate. 2,3,4,5-Tetrahydrodipicolinate + NADP+ + H2O <=> (2S,4S)-4-Hydroxy-2,3,4,5-tetrahydrodipicolinate + NADPH + H+ (R04199, EC 1.17.1.8). Catalysed by 4-hydroxy-tetrahydrodipicolinate reductase: GEI7407_2912.
* Protoanemonin <=> cis-Acetylacrylate. Protoanemonin + H2O <=> cis-Acetylacrylate (R05510, EC 3.1.1.45). Catalysed by carboxymethylenebutenolidase: GEI7407_0035.
* N-Succinyl-LL-2,6-diaminoheptanedioate <=> N-Succinyl-2-L-amino-6-oxoheptanedioate. N-Succinyl-LL-2,6-diaminoheptanedioate + 2-Oxoglutarate <=> N-Succinyl-2-L-amino-6-oxoheptanedioate + L-Glutamate (R04475, EC 2.6.1.17). Catalysed by acetylornithine/N-succinyldiaminopimelate aminotransferase: GEI7407_3236.
* cis-4-Carboxymethylenebut-2-en-4-olide <=> 2-Maleylacetate. cis-4-Carboxymethylenebut-2-en-4-olide + H2O <=> 2-Maleylacetate (R03893, EC 3.1.1.45). Catalysed by carboxymethylenebutenolidase: GEI7407_0035.
* trans-3-Chloro-2-propene-1-ol <=> trans-3-Chloroallyl aldehyde. trans-3-Chloro-2-propene-1-ol + NAD+ <=> trans-3-Chloroallyl aldehyde + NADH + H+ (R05233, EC 1.1.1.1). Catalysed by S-(hydroxymethyl)glutathione dehydrogenase / alcohol dehydrogenase: GEI7407_3451; acetaldehyde dehydrogenase / alcohol dehydrogenase: GEI7407_1921.
* cis-3-Chloro-2-propene-1-ol <=> cis-3-Chloroallyl aldehyde. cis-3-Chloro-2-propene-1-ol + NAD+ <=> cis-3-Chloroallyl aldehyde + NADH + H+ (R05234, EC 1.1.1.1). Catalysed by S-(hydroxymethyl)glutathione dehydrogenase / alcohol dehydrogenase: GEI7407_3451; acetaldehyde dehydrogenase / alcohol dehydrogenase: GEI7407_1921.
* cis-2-Chloro-4-carboxymethylenebut-2-en-1,4-olide <=> 2-Chloromaleylacetate. cis-2-Chloro-4-carboxymethylenebut-2-en-1,4-olide + H2O <=> 2-Chloromaleylacetate (R05511, EC 3.1.1.45). Catalysed by carboxymethylenebutenolidase: GEI7407_0035.
* trans-4-Carboxymethylenebut-2-en-4-olide <=> 2-Maleylacetate. trans-4-Carboxymethylenebut-2-en-4-olide + H2O <=> 2-Maleylacetate (R06838, EC 3.1.1.45). Catalysed by carboxymethylenebutenolidase: GEI7407_0035.
* 2,5-Dichloro-carboxymethylenebut-2-en-4-olide <=> 2,5-Dichloro-4-oxohex-2-enedioate. 2,5-Dichloro-carboxymethylenebut-2-en-4-olide + H2O <=> 2,5-Dichloro-4-oxohex-2-enedioate (R06835, EC 3.1.1.45). Catalysed by carboxymethylenebutenolidase: GEI7407_0035.
* 1-Hydroxymethylnaphthalene <=> 1-Naphthaldehyde. 1-Hydroxymethylnaphthalene + NAD+ <=> 1-Naphthaldehyde + NADH + H+ (R06917, EC 1.1.1.1). Catalysed by S-(hydroxymethyl)glutathione dehydrogenase / alcohol dehydrogenase: GEI7407_3451; acetaldehyde dehydrogenase / alcohol dehydrogenase: GEI7407_1921.
* (2-Naphthyl)methanol <=> 2-Naphthaldehyde. (2-Naphthyl)methanol + NAD+ <=> 2-Naphthaldehyde + NADH + H+ (R06927, EC 1.1.1.1). Catalysed by S-(hydroxymethyl)glutathione dehydrogenase / alcohol dehydrogenase: GEI7407_3451; acetaldehyde dehydrogenase / alcohol dehydrogenase: GEI7407_1921.
* 2-Phenylacetamide <=> Phenylacetic acid. 2-Phenylacetamide + H2O <=> Phenylacetic acid + Ammonia (R02540, EC 3.5.1.4). Catalysed by amidase: GEI7407_1337.
* Benzamide <=> Benzoate. Benzamide + H2O <=> Benzoate + Ammonia (R05590, EC 3.5.1.4). Catalysed by amidase: GEI7407_1337.
* 5-Fluoromuconolactone <=> 2-Maleylacetate. 5-Fluoromuconolactone + H2O <=> 2-Maleylacetate + Hydrofluoric acid (R08120, EC 3.1.1.45). Catalysed by carboxymethylenebutenolidase: GEI7407_0035.
* 4-Fluoromuconolactone <=> 2-Maleylacetate. 4-Fluoromuconolactone + H2O <=> 2-Maleylacetate + Hydrofluoric acid (R08121, EC 3.1.1.45). Catalysed by carboxymethylenebutenolidase: GEI7407_0035.
* 2,3,5-Trichlorodienelactone <=> 2,3,5-Trichloromaleylacetate. 2,3,5-Trichlorodienelactone + H2O <=> 2,3,5-Trichloromaleylacetate (R09136, EC 3.1.1.45). Catalysed by carboxymethylenebutenolidase: GEI7407_0035.
* 3-Chloro-2-methyldienelactone <=> 3-Chloro-2-methylmaleylacetate. 3-Chloro-2-methyldienelactone + H2O <=> 3-Chloro-2-methylmaleylacetate (R09220, EC 3.1.1.45). Catalysed by carboxymethylenebutenolidase: GEI7407_0035.
* 2-Chloro-5-methyl-cis-dienelactone <=> 2-Chloro-5-methylmaleylacetate. 2-Chloro-5-methyl-cis-dienelactone + H2O <=> 2-Chloro-5-methylmaleylacetate (R09222, EC 3.1.1.45). Catalysed by carboxymethylenebutenolidase: GEI7407_0035.

Modules complete in this genome
* Pentose phosphate pathway, non-oxidative phase, fructose-6P => ribose-5P (M00007)
* Assimilatory nitrate reduction, nitrate => ammonia (M00531)
* CAM (Crassulacean acid metabolism), dark (M00168)
* Reductive pentose phosphate cycle (Calvin cycle) (M00165)
